Subdoligranulum_variabile_DSM_15176_kbase_refined (hzauzqy/Exogenous-Nutrients): Cholesterol metabolism
Organism: Subdoligranulum variabile DSM 15176
3 reactions and 2 genes.

1. Dimethylallyltranstransferase, EC 2.5.1.1
   Dimethylallyl diphosphate + Isopentenyl diphosphate => Geranyl diphosphate + Diphosphate  (cytosol)

2. Geranyltranstransferase, EC 2.5.1.10
   Geranyl diphosphate + Isopentenyl diphosphate => Farnesyl diphosphate + Diphosphate  (cytosol)
   Genes: Subdoligranulum_variabile_DSM_15176.fna_assembly.RAST.CDS.1791

3. Farnesyltranstransferase (Trans, Trans, Cis-Geranylgeranyl Diphosphate-Generating), EC 2.5.1.-
   Farnesyl diphosphate + Isopentenyl diphosphate => Diphosphate + trans,trans,cis-Geranylgeranyl diphosphate  (cytosol)
   Genes: Subdoligranulum_variabile_DSM_15176.fna_assembly.RAST.CDS.1377